# Lysosome - Burkholderia sp. HB1
KEGG pathway buq04142
Organism: Burkholderia sp. HB1 (Prokaryotes > Bacteria > Betaproteobacteria > Burkholderia)
Projected from a reference pathway through KEGG orthologs, so not all of it need apply to this organism.
Class: Cellular Processes > Transport and catabolism

Genes:
* AC233_21800: sulfatase-modifying factor 1 [K13444; EC 1.8.3.7]
* AC233_11935: hypothetical protein [K24915]
